BiGGr 562_13958: Transport, Outer Membrane
Organism: Escherichia coli (genome 562.13958)
39 reactions and 21 genes.
The model file names no subsystems; reactions are grouped by the subsystem or pathway that their identifiers have in BiGG, VMH, KEGG or MetaCyc, so a group may be only a fragment of its pathway.

- guanine [extracellular space] <-> guanine [periplasm]. Guanine transport via diffusion (extracellular to periplasm), encoded by ADJIJLNK_00407.
- inosine [extracellular space] <-> inosine [periplasm]. inosine transport via diffusion (extracellular to periplasm), encoded by ADJIJLNK_00407.
- maltose [extracellular space] -> maltose [periplasm]. maltoseMaltotriose transport via diffusion (extracellular to periplasm) irreversible, encoded by ADJIJLNK_04026.
- 2'-deoxyuridine [extracellular space] <-> 2'-deoxyuridine [periplasm]. deoxyuridine transport via diffusion (extracellular to periplasm), encoded by ADJIJLNK_00407.
- aerobactinate(3-) [periplasm] + hydron [periplasm] -> aerobactinate(3-) [extracellular space] + hydron [cytosol]. aerobactin secretion (to extracellular), no gene assigned.
- uridine [extracellular space] <-> uridine [periplasm]. uridine transport via diffusion (extracellular to periplasm), encoded by ADJIJLNK_00407.
- ferroheme b(2-) [periplasm] -> ferroheme b(2-) [extracellular space]. protoheme transport irreversible out via diffusion (periplasm to extracellular), no gene assigned.
- dodecanoate [extracellular space] -> dodecanoate [periplasm]. Fatty acid (dodecanoate) transport via facilitated irreversible diffusion (extracellular to periplasm), encoded by ADJIJLNK_02345.
- tetradecanoate [extracellular space] -> tetradecanoate [periplasm]. Tetradecanoate transport via facilitated irreversible diffusion (extracellular to periplasm), encoded by ADJIJLNK_02345.
- hexadecanoate [extracellular space] -> hexadecanoate [periplasm]. Hexadecanoate transport via facilitated irreversible diffusion (extracellular to periplasm), encoded by ADJIJLNK_02345.
- octadecanoate [extracellular space] -> octadecanoate [periplasm]. Octadecanoate transport via facilitated irreversible diffusion (extracellular to periplasm), encoded by ADJIJLNK_02345.
- oleate [extracellular space] -> oleate [periplasm]. Octadecenoate (n-C18:1) transport via facilitated irreversible diffusion (extracellular to periplasm), encoded by ADJIJLNK_02345.
- adenosine [extracellular space] <-> adenosine [periplasm]. adenosine transport via diffusion (extracellular to periplasm), encoded by ADJIJLNK_00407.
- 2'-deoxyadenosine [extracellular space] <-> 2'-deoxyadenosine [periplasm]. deoxyadenosine transport via diffusion (extracellular to periplasm), encoded by ADJIJLNK_00407.
- 2'-deoxycytidine [extracellular space] <-> 2'-deoxycytidine [periplasm]. deoxycytidine transport via diffusion (extracellular to periplasm), encoded by ADJIJLNK_00407.
- N-acetyl-beta-neuraminate [extracellular space] <-> N-acetyl-beta-neuraminate [periplasm]. N-acetylneuraminate transport via diffusion (extracellular to periplasm), encoded by ADJIJLNK_04307 or ADJIJLNK_00977 or ADJIJLNK_02213.
- copper(1+) [cytosol] + hydron [extracellular space] -> copper(1+) [extracellular space] + hydron [cytosol]. copper transport out via proton antiport, encoded by ADJIJLNK_00562 and ADJIJLNK_00564 and ADJIJLNK_00563 and ADJIJLNK_00565.
- myristoleate [extracellular space] -> myristoleate [periplasm]. Tetradecenoate transport via facilitated irreversible diffusion (extracellular to periplasm), encoded by ADJIJLNK_02345.
- palmitoleate [extracellular space] -> palmitoleate [periplasm]. Hexadecenoate transport via facilitated irreversible diffusion (extracellular to periplasm), encoded by ADJIJLNK_02345.
- myo-inositol hexakisphosphate(12-) [extracellular space] -> myo-inositol hexakisphosphate(12-) [periplasm]. myo-inositol phosphate transport via diffusion (extracellular to periplasm), no gene assigned.
- chloramphenicol [periplasm] + hydron [periplasm] -> chloramphenicol [extracellular space] + hydron [cytosol]. Chloramphenicol transport via TolC system, encoded by (ADJIJLNK_00458 and ADJIJLNK_03019 and ADJIJLNK_02463) or (ADJIJLNK_00458 and ADJIJLNK_03019 and ADJIJLNK_00457).
- hydron [periplasm] + minocycline zwitterion [periplasm] -> hydron [cytosol] + minocycline zwitterion [extracellular space]. Minocycline transport via TolC system, encoded by (ADJIJLNK_00458 and ADJIJLNK_03019 and ADJIJLNK_02463) or (ADJIJLNK_00458 and ADJIJLNK_03019 and ADJIJLNK_00457).
- doxorubicin [periplasm] + hydron [periplasm] -> doxorubicin [extracellular space] + hydron [cytosol]. Doxorubicin transport via TolC system, encoded by (ADJIJLNK_00458 and ADJIJLNK_03019 and ADJIJLNK_00457) or (ADJIJLNK_00458 and ADJIJLNK_03019 and ADJIJLNK_02463).
- hydron [periplasm] + tetracycline zwitterion [periplasm] -> hydron [cytosol] + tetracycline zwitterion [extracellular space]. Tetracycline transport via TolC system, encoded by (ADJIJLNK_00458 and ADJIJLNK_03019 and ADJIJLNK_02463) or (ADJIJLNK_00458 and ADJIJLNK_03019 and ADJIJLNK_00457).
- methane [extracellular space] <-> methane [periplasm]. Methane Transport(extracellular via diffusion), no gene assigned.
- 3-sulfopropanediol(1-) [extracellular space] <-> 3-sulfopropanediol(1-) [periplasm]. 2,3-dihydroxypropane 1-sulfonate transport via diffusion, encoded by ADJIJLNK_03861.
- 2-deoxy-D-glucopyranose [extracellular space] <-> 2-deoxy-D-glucopyranose [periplasm]. 2-Deoxy-D-glucose transport via diffusion (extracellular), encoded by ADJIJLNK_01375 or ADJIJLNK_00238 or ADJIJLNK_02213 or ADJIJLNK_00977.
- 6-sulfo-alpha-D-quinovose(1-) [extracellular space] <-> 6-sulfo-alpha-D-quinovose(1-) [periplasm]. sulphoquinovose transport via diffusion, encoded by ADJIJLNK_03861.
- cob(I)alamin(1-) [extracellular space] + hydron [periplasm] -> cob(I)alamin(1-) [periplasm] + hydron [cytosol]. Cob(1)alamin transport via ton system (extermal), encoded by ADJIJLNK_01277 and ADJIJLNK_02992 and ADJIJLNK_02993 and ADJIJLNK_03954.
- cobinamide [extracellular space] + hydron [periplasm] -> cobinamide [periplasm] + hydron [cytosol]. Cobinamide transport via ton system (extermal), encoded by ADJIJLNK_01277 and ADJIJLNK_02992 and ADJIJLNK_02993 and ADJIJLNK_03954.
- (2R,4S)-2-methyltetrahydrofuran-2,3,3,4-tetrol [extracellular space] <-> (2R,4S)-2-methyltetrahydrofuran-2,3,3,4-tetrol [periplasm]. Ai2 transport, outer membrane, encoded by ADJIJLNK_02213 or ADJIJLNK_00977 or ADJIJLNK_00238 or ADJIJLNK_01375.
- caesium(1+) [extracellular space] <-> caesium(1+) [periplasm]. cesium transport via diffusion, encoded by ADJIJLNK_00977 or ADJIJLNK_02213 or ADJIJLNK_00238 or ADJIJLNK_01375.
- cobamamide [extracellular space] + hydron [periplasm] -> cobamamide [periplasm] + hydron [cytosol]. Adenosylcobalimin transport via ton system (extermal), encoded by ADJIJLNK_01277 and ADJIJLNK_02992 and ADJIJLNK_02993 and ADJIJLNK_03954.
- methylphosphonate(1-) [extracellular space] <-> methylphosphonate(1-) [periplasm]. methylphosphonic acid transport via diffusion (extracellular to periplasm), encoded by ADJIJLNK_00977 or ADJIJLNK_00238 or ADJIJLNK_02213 or ADJIJLNK_01375.
- N-(4-aminobenzoyl)-L-glutamate [extracellular space] <-> N-(4-aminobenzoyl)-L-glutamate [periplasm]. p-aminobenzoyl glutamate transport via diffusion (extracellular to periplasm), encoded by ADJIJLNK_00238 or ADJIJLNK_01375 or ADJIJLNK_02213 or ADJIJLNK_00977.
- hydron [periplasm] + novobiocin [periplasm] -> hydron [cytosol] + novobiocin [extracellular space]. Novobiocin transport via TolC system, encoded by (ADJIJLNK_00458 and ADJIJLNK_03019 and ADJIJLNK_02463) or (ADJIJLNK_00458 and ADJIJLNK_03019 and ADJIJLNK_00457).
- novobiocin [extracellular space] <-> novobiocin [periplasm]. Novobiocin transport via diffusion (extracellular to periplasm), spontaneous (no gene).
- hydron [periplasm] + rifampicin [periplasm] -> hydron [cytosol] + rifampicin [extracellular space]. Rifampin transport via TolC system, encoded by (ADJIJLNK_00458 and ADJIJLNK_03019 and ADJIJLNK_00457) or (ADJIJLNK_00458 and ADJIJLNK_03019 and ADJIJLNK_02463).
- rifampicin [extracellular space] <-> rifampicin [periplasm]. Rifampin transport via diffusion (extracellular to periplasm), spontaneous (no gene).